EMBL GEMs Bacteroides caccae ATCC 43185: Murein Recycling
Organism: Bacteroides caccae ATCC 43185
27 reactions and 16 genes.
The model file names no subsystems; reactions are grouped by the subsystem or pathway that their identifiers have in BiGG, VMH, KEGG or MetaCyc, so a group may be only a fragment of its pathway.

reaction | equation | compartment | EC | gene rule | PMID
ALAALAD: D-alanine-D-alanine dipeptidase | D-Alanyl-D-alanine + H2O => 2 D-Alanine | cytosol | 3.4.13.22 | WP_005676664.1 | -
MDDEP3pp: Murein D,D-endopeptidase (murein5px4p) (periplasm) | H2O + Two disacharide linked murein units, pentapeptide crosslinked tetrapeptide (A2pm->D-ala) (middle of chain) => Two linked disacharide pentapeptide and tetrapeptide murein units (uncrosslinked, middle of chain) | periplasm | - | WP_005676810.1 | -
MDDEP4pp: Murein D,D-endopeptidase (murein4px4px4p) (periplasm) | H2O + Three disacharide linked murein units (tetrapeptide crosslinked tetrapeptide (A2pm->D-ala) & tetrapeptide corsslinked tetrapeptide (A2pm->D-ala)) (middle of chain) => Three disacharide linked murein units (tetrapeptide crosslinked tetrapeptide (A2pm->D-ala), one uncrosslinked tetrapaptide) (middle of chain) | periplasm | - | WP_005676810.1 | -
MLTGY4pp: Murein lytic transglycosylase (murein4px4p4p) (periplasm) | Three disacharide linked murein units (tetrapeptide crosslinked tetrapeptide (A2pm->D-ala), one uncrosslinked tetrapaptide) (middle of chain) => N-Acetyl-D-glucosamine(anhydrous)N-Acetylmuramyl-tetrapeptide + Two disacharide linked murein units, tetrapeptide corsslinked tetrapeptide (A2pm->D-ala) (middle of chain) | periplasm | - | WP_005677160.1 or WP_005680524.1 | -
AGM4Pt2pp: GlcNAc-anhMurNAc tetrapeptide transport in via proton symport (periplasm) | N-Acetyl-D-glucosamine(anhydrous)N-Acetylmuramyl-tetrapeptide [periplasm] + H+ [periplasm] => N-Acetyl-D-glucosamine(anhydrous)N-Acetylmuramyl-tetrapeptide [cytosol] + H+ [cytosol] | several | - | - | -
AGM4PA: N-Acetyl-D-glucosamine(anhydrous)N-Acetylmuramyl-tetrapeptide amidase | N-Acetyl-D-glucosamine(anhydrous)N-Acetylmuramyl-tetrapeptide + H2O => L-alanine-D-glutamate-meso-2,6-diaminoheptanedioate-D-alanine + N-Acetyl-D-glucosamine(anhydrous)N-Acetylmuramic acid | cytosol | - | WP_005678740.1 | -
4PCP: Tetrapeptide L,D-carboxypeptidase | L-alanine-D-glutamate-meso-2,6-diaminoheptanedioate-D-alanine + H2O => L-alanine-D-glutamate-meso-2,6-diaminoheptanedioate + D-Alanine | cytosol | - | WP_005675526.1 | -
LADGMDH: L-alanyl-gamma-D-glutamyl-meso-diaminopimelate hydrolase | L-alanine-D-glutamate-meso-2,6-diaminoheptanedioate + H2O => Meso-2,6-Diaminoheptanedioate + L-alanine-D-glutamate | cytosol | - | - | -
ALAGLUE: L-alanyl-gamma-glutamate epimerase | L-alanine-D-glutamate <=> L-alanine-L-glutamate | cytosol | 5.1.1.20 | WP_005678198.1 | -
LALGP: L-alanyl-gamma-L-glutamate peptidase | L-alanine-L-glutamate + H2O => L-Alanine + L-Glutamate | cytosol | 3.4.13.18 | WP_005678488.1 or WP_005679876.1 | -
AGMH: N-Acetyl-D-glucosamine(anhydrous)N-Acetylmuramyl beta -1,4-N-acetylglucosaminidase | N-Acetyl-D-glucosamine(anhydrous)N-Acetylmuramic acid + H2O => N-Acetyl-D-glucosamine + 1,6-anhydrous-N-Acetylmuramate | cytosol | - | - | -
ACGAMK: N-acetylglucosamine kinase | N-Acetyl-D-glucosamine + ATP => N-Acetyl-D-glucosamine 6-phosphate + ADP + H+ | cytosol | 2.7.1.59 | - | -
ANHMK: 1,6-anhydrous-N-Acetylmuramate kinase | 1,6-anhydrous-N-Acetylmuramate + ATP + H2O => N-acetylmuramate 6-phosphate + ADP + H+ | cytosol | - | - | -
AGM4PCP: N-Acetyl-D-glucosamine(anhydrous)N-Acetylmuramyl-tetrapeptide L,D-carboxypeptidase | N-Acetyl-D-glucosamine(anhydrous)N-Acetylmuramyl-tetrapeptide + H2O => D-Alanine + N-Acetyl-D-glucosamine(anhydrous)N-Acetylmuramyl-tripeptide | cytosol | - | WP_005675526.1 | -
AGM3PA: N-Acetyl-D-glucosamine(anhydrous)N-Acetylmuramyl-tripeptide amidase | N-Acetyl-D-glucosamine(anhydrous)N-Acetylmuramyl-tripeptide + H2O => L-alanine-D-glutamate-meso-2,6-diaminoheptanedioate + N-Acetyl-D-glucosamine(anhydrous)N-Acetylmuramic acid | cytosol | - | WP_005678740.1 | -
AGM4PH: N-Acetyl-D-glucosamine(anhydrous)N-Acetylmuramyl-tetrapeptide beta -1,4-N-acetylglucosaminidase | N-Acetyl-D-glucosamine(anhydrous)N-Acetylmuramyl-tetrapeptide + H2O => N-Acetyl-D-glucosamine + 1,6-anhydrous-N-Acetylmuramyl-tetrapeptide | cytosol | - | - | -
AM4PA: Anhydrous-N-Acetylmuramyl-tetrapeptide amidase | 1,6-anhydrous-N-Acetylmuramyl-tetrapeptide + H2O => L-alanine-D-glutamate-meso-2,6-diaminoheptanedioate-D-alanine + 1,6-anhydrous-N-Acetylmuramate | cytosol | - | WP_005678740.1 | -
AM4PCP: Anhydrous-N-Acetylmuramyl-tetrapeptide L,D-carboxypeptidase | 1,6-anhydrous-N-Acetylmuramyl-tetrapeptide + H2O => D-Alanine + 1,6-anhydrous-N-Acetylmuramyl-tripeptide | cytosol | - | WP_005675526.1 | -
AM3PA: Anhydrous-N-Acetylmuramyl-tripeptide amidase | 1,6-anhydrous-N-Acetylmuramyl-tripeptide + H2O => L-alanine-D-glutamate-meso-2,6-diaminoheptanedioate + 1,6-anhydrous-N-Acetylmuramate | cytosol | - | WP_005678740.1 | -
MDDEP1pp: Murein D,D-endopeptidase (murein4px4p) (periplasm) | H2O + Two disacharide linked murein units, tetrapeptide corsslinked tetrapeptide (A2pm->D-ala) (middle of chain) => Two linked disacharide tetrapeptide murein units (uncrosslinked, middle of chain) | periplasm | - | WP_005676810.1 | -
MLTGY1pp: Murein lytic transglycosylase (murein4p4p) (periplasm) | Two linked disacharide tetrapeptide murein units (uncrosslinked, middle of chain) => 2 N-Acetyl-D-glucosamine(anhydrous)N-Acetylmuramyl-tetrapeptide | periplasm | - | WP_005677160.1 or WP_005680524.1 | -
MLDEP2pp: Murein L,D-endopeptidase (murein5px3p) (periplasm) | H2O + Two disacharide linked murein units, pentapeptide corsslinked tripeptide (A2pm->A2pm) (middle of chain) => Two linked disacharide pentapeptide and tripeptide murein units (uncrosslinked, middle of chain) | periplasm | - | WP_005675957.1 or WP_005677157.1 or WP_005677698.1 or WP_005679078.1 or WP_005679296.1 or WP_005679567.1 or WP_005679823.1 | -
MLTGY2pp: Murein lytic transglycosylase (murein4p3p) (periplasm) | Two linked disacharide tetrapeptide and tripeptide murein units (uncrosslinked, middle of chain) => N-Acetyl-D-glucosamine(anhydrous)N-Acetylmuramyl-tripeptide + N-Acetyl-D-glucosamine(anhydrous)N-Acetylmuramyl-tetrapeptide | periplasm | - | WP_005677160.1 or WP_005680524.1 | -
AGM3PApp: N-Acetyl-D-glucosamine(anhydrous)N-Acetylmuramyl-tripeptide amidase (periplasm) | N-Acetyl-D-glucosamine(anhydrous)N-Acetylmuramyl-tripeptide + H2O => L-alanine-D-glutamate-meso-2,6-diaminoheptanedioate + N-Acetyl-D-glucosamine(anhydrous)N-Acetylmuramic acid | periplasm | - | WP_005678740.1 | -
3PEPTabcpp: Tripeptide (LalaDgluMdap) transport via ABC system (periplasm) | ATP [cytosol] + H2O [cytosol] + L-alanine-D-glutamate-meso-2,6-diaminoheptanedioate [periplasm] => L-alanine-D-glutamate-meso-2,6-diaminoheptanedioate [cytosol] + ADP [cytosol] + H+ [cytosol] + Phosphate [cytosol] | several | - | - | -
AGMt2pp: GlcNAc-anhMurNAc transport in via proton symport (periplasm) | N-Acetyl-D-glucosamine(anhydrous)N-Acetylmuramic acid [periplasm] + H+ [periplasm] => N-Acetyl-D-glucosamine(anhydrous)N-Acetylmuramic acid [cytosol] + H+ [cytosol] | several | - | - | -
MLTGY3pp: Murein lytic transglycosylase (murein3p3p) (periplasm) | Two linked disacharide tripeptide murein units (uncrosslinked, middle of chain) => 2 N-Acetyl-D-glucosamine(anhydrous)N-Acetylmuramyl-tripeptide | periplasm | - | WP_005677160.1 or WP_005680524.1 | -

Genes: WP_005675526.1, WP_005678740.1, WP_005676664.1, WP_005678198.1, WP_005678488.1, WP_005679876.1, WP_005676810.1, WP_005675957.1, WP_005677157.1, WP_005677698.1, WP_005679078.1, WP_005679296.1, WP_005679567.1, WP_005679823.1, WP_005677160.1, WP_005680524.1